One subsystem of Path2Models BMID000000140934, a genome-scale metabolic model of Robiginitalea biformata (strain ATCC BAA-864 / HTCC2501 / KCTC 12146): 1 reaction and 1 gene.
The model assigns no subsystems; reactions are grouped by the KEGG pathway of their KEGG reaction, so a group may be only a fragment of its pathway. Arrows are two-way because the pipeline did not curate directions.

1. urea-1-carboxylate amidohydrolase, EC 3.5.1.54
   3 H(+) + urea-1-carboxylate + H2O <-> 2 CO(2) + 2 NH4(+)  (intracellular)
   Genes: MetaCyc_GH7G_2233_MONOMER

Subsystem: Atrazine degradation